AGORA2 Staphylococcus aureus M1309: CoA synthesis
Organism: Staphylococcus aureus M1309
11 reactions and 10 genes.

1. acyl-carrier protein synthase, EC 2.7.8.7
   apoprotein + CoA => acyl carrier protein + H+ + adenosine 3,5-bismonophosphate(4-)  (cytosol)
   Genes: WWM_RS14340

2. 3-methyl-2-oxobutanoate hydroxymethyltransferase, EC 2.1.2.11
   3-methyl-2-oxobutanoate + H2O + 5,10-Methylenetetrahydrofolate => 2-Dehydropantoate + 5,6,7,8-Tetrahydrofolate  (cytosol)
   Genes: 1169274.3.2552.peg

3. 2-dehydropantoate 2-reductase, EC 1.1.1.169
   2-Dehydropantoate + H+ + NADPH => NADP+ + (R)-Pantoate  (cytosol)
   Genes: 1169274.3.2398.peg or 1169274.3.2553.peg

4. pantothenate synthase, EC 6.3.2.1
   beta-alanine + ATP + (R)-Pantoate => AMP + H+ + (R)-Pantothenate + Diphosphate  (cytosol)
   Genes: 1169274.3.2551.peg

5. Pantothenate Kinase, EC 2.7.1.33
   ATP + (R)-Pantothenate => D-4-Phosphopantothenate + ADP + H+  (cytosol)
   Genes: 1169274.3.2087_8.peg

6. Phosphopantothenate-Cysteine Ligase, EC 6.3.2.-, 6.3.2.5
   D-4-Phosphopantothenate + ATP + L-cysteine => N-((R)-4-Phosphopantothenoyl)-L-cysteine + AMP + H+ + Diphosphate  (cytosol)
   Genes: WWM_RS09740

7. Phosphopantothenoylcysteine Decarboxylase, EC 4.1.1.36
   N-((R)-4-Phosphopantothenoyl)-L-cysteine + H+ => CO2 + Pantetheine 4-phosphate  (cytosol)
   Genes: 1169274.3.1123.peg

8. Phosphopantetheine Adenylyltransferase (Ec 2.7.7.3)
   ATP + H+ + Pantetheine 4-phosphate => Dephospho-CoA + Diphosphate  (cytosol)
   Genes: 1169274.3.969_15.peg

9. Dephospho Coenzyme A Kinase, EC 2.7.1.24
   ATP + Dephospho-CoA => ADP + CoA + H+  (cytosol)
   Genes: 1169274.3.1667_12.peg

10. ATP:Pantothenate 4-Phosphotransferase, EC 2.7.1.33
   ATP + pantetheine <=> ADP + H+ + Pantetheine 4-phosphate  (cytosol)
   Genes: 1169274.3.2087_8.peg

11. (R)-4-Phosphopantothenate:L-Cysteine Ligase Ec:6.3.2.5
   D-4-Phosphopantothenate + CTP + L-cysteine => N-((R)-4-Phosphopantothenoyl)-L-cysteine + CMP + H+ + Diphosphate  (cytosol)
   Genes: 1169274.3.1123.peg